A KEGG organism pathway
Organism: Canis lupus dingo (dingo) (Eukaryotes > Animals > Mammals > Carnivora) (part 2 of 3)
Projected from a reference pathway through KEGG orthologs, so not all of it need apply to this organism.

[Further reactions]
  Oxaloacetate <=> Phosphoenolpyruvate. ITP + Oxaloacetate <=> IDP + Phosphoenolpyruvate + CO2 (R00726, EC 4.1.1.32). Catalysed by phosphoenolpyruvate carboxykinase (GTP): PCK2, PCK1.
  Sinapyl alcohol <=> Syringyl lignin (R03919, EC 1.11.1.7). Catalysed by peroxiredoxin 6: PRDX6 (112648595).
  3,4-Dihydroxy-L-phenylalanine <=> Dopamine. 3,4-Dihydroxy-L-phenylalanine <=> Dopamine + CO2 (R02080, EC 4.1.1.28). Catalysed by aromatic-L-amino-acid/L-tryptophan decarboxylase: DDC.
  Dopamine <=> 3,4-Dihydroxyphenylacetaldehyde. Dopamine + H2O + Oxygen <=> 3,4-Dihydroxyphenylacetaldehyde + Ammonia + Hydrogen peroxide (R04300, EC 1.4.3.21, 1.4.3.4). Catalysed by monoamine oxidase: MAOB (112673161), MAOA (112673162); primary-amine oxidase: 112655648, AOC2 (112655649), 125752077.
  L-Tyrosine <=> 3-(4-Hydroxyphenyl)pyruvate. L-Tyrosine + H2O + Oxygen <=> 3-(4-Hydroxyphenyl)pyruvate + Ammonia + Hydrogen peroxide (R00729, EC 1.4.3.2). Catalysed by L-amino-acid oxidase: 112642246, IL4I1 (112645120).
  L-Tyrosine <=> 3,4-Dihydroxy-L-phenylalanine. L-Tyrosine + Oxygen <=> 3,4-Dihydroxy-L-phenylalanine + H2O (R00731, EC 1.14.18.1). Catalysed by tyrosinase: TYR (112641956).
  L-Tyrosine <=> 3-(4-Hydroxyphenyl)pyruvate. L-Tyrosine + 2-Oxoglutarate <=> 3-(4-Hydroxyphenyl)pyruvate + L-Glutamate (R00734, EC 2.6.1.1, 2.6.1.5). Catalysed by tyrosine aminotransferase: TAT; aspartate aminotransferase, cytoplasmic: GOT1L1, GOT1; aspartate aminotransferase, mitochondrial: GOT2.
  L-Tyrosine <=> Tyramine. L-Tyrosine <=> Tyramine + CO2 (R00736, EC 4.1.1.28). Catalysed by aromatic-L-amino-acid/L-tryptophan decarboxylase: DDC.
  Tyramine <=> Dopamine. Tyramine + Oxygen + NADH + H+ <=> Dopamine + NAD+ + H2O (R02383, EC 1.14.18.1). Catalysed by tyrosinase: TYR.
  L-Tyrosine <=> 3,4-Dihydroxy-L-phenylalanine. L-Tyrosine + Tetrahydrobiopterin + Oxygen <=> 3,4-Dihydroxy-L-phenylalanine + 4a-Hydroxytetrahydrobiopterin (R07212, EC 1.14.16.2). Catalysed by tyrosine 3-monooxygenase: TH (112663223).
  Coniferyl alcohol <=> Guaiacyl lignin (R02596, EC 1.11.1.7). Catalysed by peroxiredoxin 6: PRDX6.
  4-Coumaryl alcohol <=> p-Hydroxyphenyl lignin (R04007, EC 1.11.1.7). Catalysed by peroxiredoxin 6: PRDX6.
  Dimethylallyl diphosphate <=> tRNA containing 6-isopentenyladenosine. Dimethylallyl diphosphate + tRNA adenine <=> Diphosphate + tRNA containing 6-isopentenyladenosine (R01122, EC 2.5.1.75). Catalysed by tRNA dimethylallyltransferase: TRIT1 (112642319).
  Menaquinone <=> Menaquinol. Menaquinone + H+ + NADH <=> Menaquinol + NAD+ (R02964, EC 1.6.5.2). Catalysed by NAD(P)H dehydrogenase (quinone): NQO1 (112646559).
  Menaquinol <=> 2,3-Epoxymenaquinone. 2,3-Epoxymenaquinone + Gla protein + H2O <=> Menaquinol + Gla protein precursor + CO2 + Oxygen (R09991, EC 4.1.1.90). Catalysed by vitamin K-dependent gamma-carboxylase: GGCX (112664313).
  Menaquinone <=> 2,3-Epoxymenaquinone. 2,3-Epoxymenaquinone + Dithiothreitol <=> Menaquinone + Oxidized dithiothreitol + H2O (R09992, EC 1.17.4.4). Catalysed by vitamin-K-epoxide reductase (warfarin-sensitive): VKORC1 (112640131), VKORC1L1 (112646081).
  Phylloquinol <=> Phylloquinone. Phylloquinone + NADH + H+ <=> Phylloquinol + NAD+ (R03816, EC 1.6.5.2). Catalysed by NAD(P)H dehydrogenase (quinone): NQO1.
  Phylloquinone <=> Vitamin K1 epoxide. Phylloquinone + Oxidized dithiothreitol + H2O <=> Vitamin K1 epoxide + Dithiothreitol (R03511, EC 1.17.4.4). Catalysed by vitamin-K-epoxide reductase (warfarin-sensitive): VKORC1, VKORC1L1.
  Phylloquinol <=> Vitamin K1 epoxide. Gla protein + Vitamin K1 epoxide + H2O <=> Gla protein precursor + Phylloquinol + CO2 + Oxygen (R05144, EC 4.1.1.90). Catalysed by vitamin K-dependent gamma-carboxylase: GGCX.
  L-Histidine <=> Histamine. L-Histidine <=> Histamine + CO2 (R01167, EC 4.1.1.22). Catalysed by histidine decarboxylase: HDC (112675947).
  2-Oxoglutarate <=> Succinyl-CoA. 2-Oxoglutarate + CoA + NAD+ <=> Succinyl-CoA + CO2 + NADH + H+ (R08549, EC 1.2.1.105). Catalysed by 2-oxoglutarate dehydrogenase E1 component: OGDH (112650823), OGDHL (112671990); dihydrolipoyl dehydrogenase: DLD; 2-oxoglutarate dehydrogenase E2 component (dihydrolipoamide succinyltransferase): DLST (112656915).
  L-Glutamate <=> L-Glutamyl 5-phosphate. ATP + L-Glutamate <=> ADP + L-Glutamyl 5-phosphate (R00239, EC 2.7.2.11). Catalysed by delta-1-pyrroline-5-carboxylate synthetase: ALDH18A1 (112672106).
  L-Glutamate <=> N-Acetyl-L-glutamate. Acetyl-CoA + L-Glutamate <=> CoA + N-Acetyl-L-glutamate (R00259, EC 2.3.1.1). Catalysed by N-acetylglutamate synthase: NAGS (112655200).
  Uroporphyrinogen I <=> Coproporphyrinogen I. Uroporphyrinogen I <=> Coproporphyrinogen I + 4 CO2 (R04972, EC 4.1.1.37). Catalysed by uroporphyrinogen decarboxylase: UROD.
  Coproporphyrinogen III <=> Coproporphyrin III. Coproporphyrinogen III + 3 Oxygen <=> Coproporphyrin III + 3 Hydrogen peroxide (R04178, EC 1.3.3.15). Catalysed by protoporphyrinogen/coproporphyrinogen III oxidase: PPOX.
  Heme <=> Biliverdin. Heme + 3 [Reduced NADPH---hemoprotein reductase] + 3 Oxygen <=> Biliverdin + CO + Fe2+ + 3 [Oxidized NADPH---hemoprotein reductase] + 3 H2O (R00311, EC 1.14.14.18). Catalysed by heme oxygenase 1: HMOX1 (112668773); heme oxygenase 2: HMOX2 (112640428).
  Heme <=> Heme O. Heme + H2O + trans,trans-Farnesyl diphosphate <=> Heme O + Diphosphate (R07411, EC 2.5.1.141). Catalysed by heme o synthase: 112647325.
  Heme O <=> Heme A. Heme O + H2O + 2 Acceptor <=> Heme A + 2 Reduced acceptor (R07412, EC 1.17.99.9). Catalysed by heme a synthase: COX15 (112672182).
  3-Phospho-D-glycerate <=> 3-Phospho-D-glyceroyl phosphate. ATP + 3-Phospho-D-glycerate <=> ADP + 3-Phospho-D-glyceroyl phosphate (R01512, EC 2.7.2.3). Catalysed by phosphoglycerate kinase: PGK2 (112641717), PGK1 (112671888).
  3-Phospho-D-glycerate <=> 3-Phosphonooxypyruvate. 3-Phospho-D-glycerate + NAD+ <=> 3-Phosphonooxypyruvate + NADH + H+ (R01513, EC 1.1.1.95). Catalysed by D-3-phosphoglycerate dehydrogenase / 2-oxoglutarate reductase: 112664089, 112664099, 112664106.
  L-Serine <=> Pyruvate. L-Serine <=> Pyruvate + Ammonia (R00220, EC 4.3.1.17, 4.3.1.19). Catalysed by L-serine/L-threonine ammonia-lyase: SDS (112676596), SDSL (112676597).
  L-Serine <=> O-Phospho-L-serine. O-Phospho-L-serine + H2O <=> L-Serine + Orthophosphate (R00582, EC 3.1.3.3). Catalysed by phosphoserine phosphatase: PSPH (112646076).
  O-Phospho-L-serine <=> 3-Phosphonooxypyruvate. O-Phospho-L-serine + 2-Oxoglutarate <=> 3-Phosphonooxypyruvate + L-Glutamate (R04173, EC 2.6.1.52). Catalysed by phosphoserine aminotransferase: 112644681.
  L-Serine <=> L-Cysteine. L-Serine + Hydrogen sulfide <=> L-Cysteine + H2O (R00891, EC 4.2.1.22). Catalysed by cystathionine beta-synthase: CBS (112651104).
  L-Serine <=> L-Cystathionine. L-Serine + L-Homocysteine <=> L-Cystathionine + H2O (R01290, EC 4.2.1.22). Catalysed by cystathionine beta-synthase: CBS.
  L-Cystathionine <=> L-Cysteine. L-Cystathionine + H2O <=> L-Cysteine + Ammonia + 2-Oxobutanoate (R01001, EC 4.4.1.1). Catalysed by cystathionine gamma-lyase: CTH (112641069).
  L-Cystathionine <=> L-Homocysteine. L-Cystathionine + H2O <=> L-Homocysteine + Ammonia + Pyruvate (R01286, EC 4.4.1.13). Catalysed by kynurenine---oxoglutarate transaminase / cysteine-S-conjugate beta-lyase / glutamine---phenylpyruvate transaminase: KYAT3 (112640921), KYAT1 (112677290).
  L-Homocysteine <=> L-Methionine. 5-Methyltetrahydrofolate + L-Homocysteine <=> Tetrahydrofolate + L-Methionine (R00946, EC 2.1.1.13). Catalysed by 5-methyltetrahydrofolate--homocysteine methyltransferase: MTR (112660797).
  2-Oxo-5-methylthiopentanoic acid <=> Homomethionine. 2-Oxo-5-methylthiopentanoic acid + L-Amino acid <=> Homomethionine + 2-Oxo acid (R08622, EC 2.6.1.-). Catalysed by branched-chain amino acid aminotransferase: BCAT2, BCAT1.
  L-Homocysteine <=> L-Methionine. Betaine + L-Homocysteine <=> N,N-Dimethylglycine + L-Methionine (R02821, EC 2.1.1.5). Catalysed by betaine-homocysteine S-methyltransferase: BHMT (112653426).
  L-Homocysteine <=> L-Methionine. S-Methyl-L-methionine + L-Homocysteine <=> 2 L-Methionine (R11063, EC 2.1.1.10). Catalysed by homocysteine S-methyltransferase: BHMT2 (112653284).
  2-Phospho-D-glycerate <=> Phosphoenolpyruvate. 2-Phospho-D-glycerate <=> Phosphoenolpyruvate + H2O (R00658, EC 4.2.1.11). Catalysed by enolase 1/2/3: ENO1 (112646886), ENO3 (112647540), ENO2 (112675368); enolase 4: ENO4 (112672391).
  2-Phospho-D-glycerate <=> 3-Phospho-D-glycerate (R01518, EC 5.4.2.11). Catalysed by 2,3-bisphosphoglycerate-dependent phosphoglycerate mutase: PGAM2 (112650593), PGAM1 (112672135); bisphosphoglycerate/phosphoglycerate mutase: BPGM (112670467).
  Ammonia <=> L-Glutamine. L-Glutamine + H2O <=> L-Glutamate + Ammonia (R00256, EC 3.5.1.2, 6.3.5.5). Catalysed by glutaminase: GLS (112656635), GLS2 (112678004); carbamoyl-phosphate synthase / aspartate carbamoyltransferase / dihydroorotase: CAD.
  L-Proline <=> (S)-1-Pyrroline-5-carboxylate. L-Proline + NAD+ <=> (S)-1-Pyrroline-5-carboxylate + NADH + H+ (R01248, EC 1.5.1.2). Catalysed by pyrroline-5-carboxylate reductase: PYCR2 (112648820), PYCR3 (112662082), PYCR1 (112672953).
  L-Proline <=> (S)-1-Pyrroline-5-carboxylate. L-Proline + NADP+ <=> (S)-1-Pyrroline-5-carboxylate + NADPH + H+ (R01251, EC 1.5.1.2). Catalysed by pyrroline-5-carboxylate reductase: PYCR2, PYCR3, PYCR1.
  L-Proline <=> (S)-1-Pyrroline-5-carboxylate. L-Proline + Quinone <=> (S)-1-Pyrroline-5-carboxylate + Hydroquinone (R01253, EC 1.5.5.2). Catalysed by proline dehydrogenase: PRODH (112676957).
  ATP + Glycerol <=> ADP + sn-Glycerol 3-phosphate (R00847, EC 2.7.1.30). Catalysed by glycerol kinase: GK2 (112646635), GK (112654698).
  ATP + Glycerone <=> ADP + Glycerone phosphate (R01011, EC 2.7.1.29). Catalysed by triose/dihydroxyacetone kinase / FAD-AMP lyase (cyclizing): TKFC (112659542).
  ADP <=> ATP. ATP + H2O <=> ADP + Orthophosphate (R00086, EC 3.6.1.15, 3.6.1.5, 3.6.1.-). Catalysed by adenosinetriphosphatase: ENTPD2 (112677478); apyrase: ENTPD3 (112668721), ENTPD1 (112672108), ENTPD8 (112677504); nucleoside-triphosphatase: NTPCR (112660860).
  ATP + 1-Acylglycerol <=> ADP + 1-Acyl-sn-glycerol 3-phosphate (R02757, EC 2.7.1.94). Catalysed by acylglycerol kinase: AGK (112651007).
  Links 1-Acylglycerol and Glycerol. 1-Acylglycerol + H2O <=> Glycerol + Fatty acid (R01351, EC 3.1.1.23). Catalysed by acylglycerol lipase: MGLL (112660532); abhydrolase domain-containing protein 16A: ABHD16A (112641308).
  Links Glycerol and D-Glyceraldehyde. Glycerol + NAD+ <=> D-Glyceraldehyde + NADH + H+ (R01036, EC 1.1.1.21). Catalysed by aldehyde reductase: AKR1B1 (112675135).
  Links D-Glyceraldehyde and D-Glycerate. D-Glyceraldehyde + NAD+ + H2O <=> D-Glycerate + NADH + H+ (R01752, EC 1.2.1.3). Catalysed by aldehyde dehydrogenase (NAD+): ALDH16A1, ALDH1B1, ALDH2; aldehyde dehydrogenase family 9 member A1: ALDH9A1; aldehyde dehydrogenase family 7 member A1: ALDH7A1.
  Links Glycerol and Triacylglycerol. Glycerol + Fatty acid <=> Triacylglycerol (R01350, EC 3.1.1.34). Catalysed by lipoprotein lipase: LPL (112669794).
  Links Triacylglycerol and 1,2-Diacyl-sn-glycerol. Triacylglycerol + H2O <=> 1,2-Diacyl-sn-glycerol + Fatty acid (R02250, EC 3.1.1.3). Catalysed by bile salt-stimulated lipase: CEL (112677373); patatin-like phospholipase domain-containing protein 3: PNPLA3 (112666318); pancreatic triacylglycerol lipase: PNLIP (112672384); pancreatic lipase-related protein 1: PNLIPRP1 (112672385); pancreatic lipase-related protein 2: 112672386; pancreatic lipase-related protein 3: PNLIPRP3 (112672558); gastric triacylglycerol lipase: LIPF (112656228); patatin-like phospholipase domain-containing protein 2: PNPLA2 (112663249); hepatic triacylglycerol lipase: LIPC (112675853); endothelial lipase: LIPG (112648125).
  1,2-Diacyl-sn-glycerol <=> Phosphatidate. Phosphatidate + H2O <=> 1,2-Diacyl-sn-glycerol + Orthophosphate (R02239, EC 3.1.3.4). Catalysed by phospholipid phosphatase: PLPP3 (112647092), PLPP1 (112660482), PLPP2 (112666137); phosphatidate phosphatase LPIN: LPIN2 (112648011), LPIN1 (112664817), LPIN3 (112673960); diacylglycerol diphosphate phosphatase / phosphatidate phosphatase: PLPP5 (112649265), PLPP4 (112672431).
  Phosphatidylserine <=> Phosphatidylethanolamine. Phosphatidylserine <=> Phosphatidylethanolamine + CO2 (R02055, EC 4.1.1.65). Catalysed by phosphatidylserine decarboxylase: PISD (112676841).
  Phosphatidylethanolamine <=> Phosphatidate. Phosphatidylethanolamine + H2O <=> Ethanolamine + Phosphatidate (R02051, EC 3.1.4.4). Catalysed by phospholipase D1/2: PLD1 (112645965), PLD2 (112647525); phospholipase D3/4: PLD3 (112645464), PLD4 (112657522).
  Phosphatidate <=> CDP-diacylglycerol. CTP + Phosphatidate <=> Diphosphate + CDP-diacylglycerol (R01799, EC 2.7.7.41). Catalysed by phosphatidate cytidylyltransferase: CDS1 (112646082), CDS2 (112673633).
  Phosphatidylcholine <=> Phosphatidate. Phosphatidylcholine + H2O <=> Phosphatidate + Choline (R01310, EC 3.1.4.4). Catalysed by phospholipase D1/2: PLD1, PLD2; phospholipase D3/4: PLD3, PLD4.
  Phosphatidate <=> 1-Acyl-sn-glycerol 3-phosphate. Phosphatidate + CoA <=> 1-Acyl-sn-glycerol 3-phosphate + Acyl-CoA (R02241, EC 2.3.1.51). Catalysed by lysophosphatidate acyltransferase: AGPAT1 (112641353), AGPAT2 (112677449); lysocardiolipin and lysophospholipid acyltransferase: LCLAT1 (112664576); lysophospholipid acyltransferase 1/2: MBOAT1 (112657494), MBOAT2 (112664864); lysophosphatidic acid acyltransferase / lysophosphatidylinositol acyltransferase: AGPAT4 (112644401), AGPAT3 (112669197); lysophosphatidiate acyltransferase: AGPAT5 (112659144).
  1,2-Diacyl-sn-glycerol <=> Phosphatidate. ATP + 1,2-Diacyl-sn-glycerol <=> ADP + Phosphatidate (R02240, EC 2.7.1.107). Catalysed by diacylglycerol kinase (ATP): DGKQ (112654118), DGKE (112655104), DGKG (112662895), DGKZ (112663295), DGKD (112669924), DGKI (112670438), DGKB (112670500), DGKK (112673209), DGKA (112678038), DGKH (112678835).
  Links Triacylglycerol and 1,2-Diacyl-sn-glycerol. Triacylglycerol + CoA <=> 1,2-Diacyl-sn-glycerol + Acyl-CoA (R02251, EC 2.3.1.20). Catalysed by diacylglycerol O-acyltransferase 1: DGAT1 (112662190); diacylglycerol O-acyltransferase 2: DGAT2 (112642159); 2-acylglycerol O-acyltransferase 3: MOGAT3 (112646208).
  Phosphatidylcholine <=> (9Z,12Z,15Z)-Octadecatrienoic acid. Phosphatidylcholine + H2O <=> 1-Acyl-sn-glycero-3-phosphocholine + (9Z,12Z,15Z)-Octadecatrienoic acid (R07859, EC 3.1.1.4). Catalysed by secretory phospholipase A2: PLA2G12B (112651498), PLA2G2C (112659959), 112660242, 112660279, PLA2G2E (112660294), PLA2G2F (112660460), PLA2G12A (112671639), PLA2G1B (112676664), PLA2G3 (112676828), 112679074; phospholipase B1, membrane-associated: PLB1 (112664596); cytosolic phospholipase A2: PLA2G4A (112648524), PLA2G4F (112676070), PLA2G4D (112676071), PLA2G4E (112676072), PLA2G4B (112676074); calcium-independent phospholipase A2: PLA2G6 (112668130); HRAS-like suppressor 3: PLAAT3 (112659356), 112659472.
  Phosphatidylcholine <=> (9Z,12Z,15Z)-Octadecatrienoic acid. Phosphatidylcholine + H2O <=> 2-Acyl-sn-glycero-3-phosphocholine + (9Z,12Z,15Z)-Octadecatrienoic acid (R07860, EC 3.1.1.32). Catalysed by HRAS-like suppressor 3: PLAAT3, 112659472.
  Phosphatidylethanolamine <=> 1,2-Diacyl-sn-glycerol. Phosphatidylethanolamine + H2O <=> 1,2-Diacyl-sn-glycerol + Ethanolamine phosphate (R02052, EC 3.1.4.62). Catalysed by sphingomyelin synthase / ceramide phosphoethanolamine synthase / phosphatidylethanolamine phospholipase C: SGMS1 (112656219), SGMS2 (112671615); ceramide phosphoethanolamine synthase / phosphatidylethanolamine phospholipase C: SAMD8 (112651299).
  Phosphatidylethanolamine <=> Phosphatidyl-N-methylethanolamine. S-Adenosyl-L-methionine + Phosphatidylethanolamine <=> S-Adenosyl-L-homocysteine + Phosphatidyl-N-methylethanolamine (R02056, EC 2.1.1.17). Catalysed by phosphatidylethanolamine/phosphatidyl-N-methylethanolamine N-methyltransferase: PEMT (112647242).
  Phosphatidyl-N-methylethanolamine <=> Phosphatidyl-N-dimethylethanolamine. S-Adenosyl-L-methionine + Phosphatidyl-N-methylethanolamine <=> S-Adenosyl-L-homocysteine + Phosphatidyl-N-dimethylethanolamine (R03424, EC 2.1.1.71). Catalysed by phosphatidylethanolamine/phosphatidyl-N-methylethanolamine N-methyltransferase: PEMT.
  Phosphatidyl-N-dimethylethanolamine <=> Phosphatidylcholine. S-Adenosyl-L-methionine + Phosphatidyl-N-dimethylethanolamine <=> S-Adenosyl-L-homocysteine + Phosphatidylcholine (R01320, EC 2.1.1.71). Catalysed by phosphatidylethanolamine/phosphatidyl-N-methylethanolamine N-methyltransferase: PEMT.
  Phosphatidylethanolamine <=> 1,2-Diacyl-sn-glycerol. CDP-ethanolamine + 1,2-Diacyl-sn-glycerol <=> CMP + Phosphatidylethanolamine (R02057, EC 2.7.8.1). Catalysed by ethanolaminephosphotransferase: SELENOI (112664668); choline/ethanolamine phosphotransferase: CEPT1 (112640667).
  Phosphatidylserine <=> Phosphatidylethanolamine. Phosphatidylethanolamine + L-Serine <=> Phosphatidylserine + Ethanolamine (R07376, EC 2.7.8.29). Catalysed by phosphatidylserine synthase 2: PTDSS2 (112663538).
  ADP <=> ATP. ATP + NDP <=> ADP + Nucleoside triphosphate (R00331, EC 2.7.4.6). Catalysed by nucleoside-diphosphate kinase: NME4 (112640635), 112641977, 112645653, 112646098, 112655276, 112655277, 112657178, NME7 (112663030), NME6 (112665736), 112667415, 112678922, NME3 (112679146); adenylate/nucleoside-diphosphate kinase: AK9 (112658436).
  L-Ornithine <=> L-Glutamate 5-semialdehyde. L-Ornithine + 2-Oxoglutarate <=> L-Glutamate 5-semialdehyde + L-Glutamate (R00667, EC 2.6.1.13). Catalysed by ornithine--oxo-acid transaminase: OAT (112672467).
  L-Glutamate 5-semialdehyde <=> L-Glutamyl 5-phosphate. L-Glutamate 5-semialdehyde + Orthophosphate + NADP+ <=> L-Glutamyl 5-phosphate + NADPH + H+ (R03313, EC 1.2.1.41). Catalysed by delta-1-pyrroline-5-carboxylate synthetase: ALDH18A1.
  L-Ornithine <=> Putrescine. L-Ornithine <=> Putrescine + CO2 (R00670, EC 4.1.1.17). Catalysed by ornithine decarboxylase: ODC1 (112664841).
  N-Methylputrescine <=> 1-Methylpyrrolinium. N-Methylputrescine + Oxygen + H+ <=> 1-Methylpyrrolinium + Hydrogen peroxide + Ammonia (R04027, EC 1.4.3.21). Catalysed by primary-amine oxidase: 112655648, AOC2, 125752077.
  S-Adenosylmethioninamine + Putrescine <=> Spermidine. S-Adenosylmethioninamine + Putrescine <=> 5'-Methylthioadenosine + Spermidine (R01920, EC 2.5.1.16). Catalysed by spermidine synthase: SRM (112678100).
  sn-Glycerol 3-phosphate <=> Glycerone phosphate. sn-Glycerol 3-phosphate + NAD+ <=> Glycerone phosphate + NADH + H+ (R00842, EC 1.1.1.8). Catalysed by glycerol-3-phosphate dehydrogenase (NAD+): GPD1L (112668673), GPD1 (112678316).
  sn-Glycerol 3-phosphate <=> Glycerone phosphate. sn-Glycerol 3-phosphate + FAD <=> Glycerone phosphate + FADH2 (R00848, EC 1.1.5.3). Catalysed by glycerol-3-phosphate dehydrogenase: GPD2 (112674732).
  sn-Glycerol 3-phosphate <=> 1-Acyl-sn-glycerol 3-phosphate. sn-Glycerol 3-phosphate + Acyl-CoA <=> 1-Acyl-sn-glycerol 3-phosphate + CoA (R00851, EC 2.3.1.15). Catalysed by glycerol-3-phosphate O-acyltransferase 1/2: GPAT2 (112664434), GPAM (112672338); glycerol-3-phosphate O-acyltransferase 3/4: GPAT3 (112646107), GPAT4 (112655211).
  D-Ribulose 5-phosphate <=> D-Xylulose 5-phosphate (R01529, EC 5.1.3.1). Catalysed by ribulose-phosphate 3-epimerase: RPE (112656319).
  4-Hydroxy-3-polyprenylbenzoate <=> 3,4-Dihydroxy-5-polyprenylbenzoate. 4-Hydroxy-3-polyprenylbenzoate + 2 Reduced [2Fe-2S] ferredoxin + Oxygen + 2 H+ <=> 3,4-Dihydroxy-5-polyprenylbenzoate + 2 Oxidized [2Fe-2S] ferredoxin + H2O (R08770, EC 1.14.15.45). Catalysed by 4-hydroxy-3-polyprenylbenzoate 5-hydroxylase / 2-methoxy-6-polyprenylphenol 4-hydroxylase: COQ6 (112657223).
  3,4-Dihydroxy-5-polyprenylbenzoate <=> 3-Methoxy-4-hydroxy-5-polyprenylbenzoate. 3,4-Dihydroxy-5-polyprenylbenzoate + S-Adenosyl-L-methionine <=> 3-Methoxy-4-hydroxy-5-polyprenylbenzoate + S-Adenosyl-L-homocysteine (R08771, EC 2.1.1.114). Catalysed by polyprenyldihydroxybenzoate methyltransferase / 3-demethylubiquinol 3-O-methyltransferase: COQ3 (112658653).
  3-Methoxy-4-hydroxy-5-polyprenylbenzoate <=> 2-Polyprenyl-6-methoxyphenol. 3-Methoxy-4-hydroxy-5-polyprenylbenzoate <=> 2-Polyprenyl-6-methoxyphenol + CO2 (R08772, EC 4.1.1.130). Catalysed by 4-hydroxy-3-methoxy-5-polyprenylbenzoate decarboxylase: COQ4 (112677270).
  2-Polyprenyl-6-methoxyphenol <=> 2-Polyprenyl-6-methoxy-1,4-benzoquinone. 2-Polyprenyl-6-methoxyphenol + Oxygen <=> 2-Polyprenyl-6-methoxy-1,4-benzoquinone + H2O (R08773, EC 1.14.13.-). Catalysed by 4-hydroxy-3-polyprenylbenzoate 5-hydroxylase / 2-methoxy-6-polyprenylphenol 4-hydroxylase: COQ6.
  2-Polyprenyl-6-methoxy-1,4-benzoquinone <=> 2-Polyprenyl-3-methyl-6-methoxy-1,4-benzoquinone. 2-Polyprenyl-6-methoxy-1,4-benzoquinone + S-Adenosyl-L-methionine <=> 2-Polyprenyl-3-methyl-6-methoxy-1,4-benzoquinone + S-Adenosyl-L-homocysteine (R08774). Catalysed by 2-methoxy-6-polyprenyl-1,4-benzoquinol methylase: COQ5.
  2-Polyprenyl-3-methyl-6-methoxy-1,4-benzoquinone <=> 2-Polyprenyl-3-methyl-5-hydroxy-6-methoxy-1,4-benzoquinone. 2-Polyprenyl-3-methyl-6-methoxy-1,4-benzoquinone + Reduced acceptor + Oxygen <=> 2-Polyprenyl-3-methyl-5-hydroxy-6-methoxy-1,4-benzoquinone + Acceptor + H2O (R08775, EC 1.14.13.-). Catalysed by 3-demethoxyubiquinol 3-hydroxylase: COQ7.
  2-Polyprenyl-3-methyl-5-hydroxy-6-methoxy-1,4-benzoquinone <=> Ubiquinone. 2-Polyprenyl-3-methyl-5-hydroxy-6-methoxy-1,4-benzoquinone + S-Adenosyl-L-methionine <=> Ubiquinone + S-Adenosyl-L-homocysteine (R08781, EC 2.1.1.64). Catalysed by polyprenyldihydroxybenzoate methyltransferase / 3-demethylubiquinol 3-O-methyltransferase: COQ3.
  2-Polyprenyl-3-methyl-6-methoxy-1,4-benzoquinone <=> 2-Polyprenyl-3-methyl-5-hydroxy-6-methoxy-1,4-benzoquinone. 2-Polyprenyl-3-methyl-6-methoxy-1,4-benzoquinone + NADH + Oxygen <=> 2-Polyprenyl-3-methyl-5-hydroxy-6-methoxy-1,4-benzoquinone + NAD+ + H2O (R13408, EC 1.14.13.253). Catalysed by 3-demethoxyubiquinone 3-hydroxylase (NADH): COQ7.
  D-Fructose 6-phosphate <=> D-Fructose 1,6-bisphosphate. ATP + D-Fructose 6-phosphate <=> ADP + D-Fructose 1,6-bisphosphate (R00756, EC 2.7.1.11). Catalysed by 6-phosphofructokinase 1: 112646097, PFKP (112659098), PFKL (112669209), PFKM (112678251).
  D-Fructose 1,6-bisphosphate <=> Glycerone phosphate + D-Glyceraldehyde 3-phosphate (R01068, EC 4.1.2.13). Catalysed by fructose-bisphosphate aldolase, class I: ALDOA (112640048), ALDOB (112649953), 112666448, ALDOC (112677667).
  D-Glyceraldehyde 3-phosphate <=> Glycerone phosphate (R01015, EC 5.3.1.1). Catalysed by triosephosphate isomerase (TIM): TPI1 (112675360).
  D-Glyceraldehyde 3-phosphate <=> 3-Phospho-D-glyceroyl phosphate. D-Glyceraldehyde 3-phosphate + Orthophosphate + NAD+ <=> 3-Phospho-D-glyceroyl phosphate + NADH + H+ (R01061, EC 1.2.1.12). Catalysed by glyceraldehyde 3-phosphate dehydrogenase (phosphorylating): 112641811, 112648422, 112650474, 112653716, 112653839, 112655580, 112667617, 112667656, 112671671, 112671933, GAPDH (112675328), 112675472, 112676311, 118350505, 125752298, 125755382; glyceraldehyde-3-phosphate dehydrogenase (phosphorylating), spermatogenic: GAPDHS (112643582).
  D-Glyceraldehyde 3-phosphate + D-Fructose 6-phosphate <=> D-Erythrose 4-phosphate + D-Xylulose 5-phosphate. D-Fructose 6-phosphate + D-Glyceraldehyde 3-phosphate <=> D-Erythrose 4-phosphate + D-Xylulose 5-phosphate (R01067, EC 2.2.1.1). Catalysed by transketolase: TKT (112665914), TKTL1 (112668367).
  D-Glyceraldehyde 3-phosphate + Sedoheptulose 7-phosphate <=> D-Xylulose 5-phosphate + D-Ribose 5-phosphate. Sedoheptulose 7-phosphate + D-Glyceraldehyde 3-phosphate <=> D-Ribose 5-phosphate + D-Xylulose 5-phosphate (R01641, EC 2.2.1.1). Catalysed by transketolase: TKT, TKTL1.
  D-Ribose 5-phosphate <=> 5-Phospho-alpha-D-ribose 1-diphosphate. ATP + D-Ribose 5-phosphate <=> AMP + 5-Phospho-alpha-D-ribose 1-diphosphate (R01049, EC 2.7.6.1). Catalysed by ribose-phosphate pyrophosphokinase: PRPS1 (112649278), PRPS2 (112652887), 112661830, 112667636, PRPS1L1 (112670862).
  D-Ribose 5-phosphate <=> D-Ribulose 5-phosphate (R01056, EC 5.3.1.6). Catalysed by ribose 5-phosphate isomerase A: RPIA (112664365).
  D-Glyceraldehyde 3-phosphate + Sedoheptulose 7-phosphate <=> D-Erythrose 4-phosphate + D-Fructose 6-phosphate. Sedoheptulose 7-phosphate + D-Glyceraldehyde 3-phosphate <=> D-Erythrose 4-phosphate + D-Fructose 6-phosphate (R08575, EC 2.2.1.2). Catalysed by transaldolase: TALDO1 (112663523).
  D-Fructose 6-phosphate <=> D-Fructose 1,6-bisphosphate. D-Fructose 1,6-bisphosphate + H2O <=> D-Fructose 6-phosphate + Orthophosphate (R00762, EC 3.1.3.11). Catalysed by fructose-1,6-bisphosphatase I: FBP1 (112644609), FBP2 (112644610).
  L-2-Aminoadipate <=> 2-Oxoadipate. L-2-Aminoadipate + 2-Oxoglutarate <=> 2-Oxoadipate + L-Glutamate (R01939, EC 2.6.1.39). Catalysed by kynurenine/2-aminoadipate aminotransferase: AADAT (112669606).
  2-Oxoadipate <=> Glutaryl-CoA. 2-Oxoadipate + CoA + NAD+ <=> Glutaryl-CoA + CO2 + NADH + H+ (R01933, EC 1.2.1.-). Catalysed by dihydrolipoyl dehydrogenase: DLD; 2-oxoglutarate dehydrogenase E2 component (dihydrolipoamide succinyltransferase): DLST; 2-oxoadipate dehydrogenase E1 component: DHTKD1 (112658905).
  Glutaryl-CoA <=> Crotonoyl-CoA. Glutaryl-CoA + Electron-transferring flavoprotein <=> Crotonoyl-CoA + Reduced electron-transferring flavoprotein + CO2 (R02488, EC 1.3.8.6). Catalysed by glutaryl-CoA dehydrogenase: GCDH (112666585).
  L-2-Aminoadipate 6-semialdehyde <=> N6-(L-1,3-Dicarboxypropyl)-L-lysine. N6-(L-1,3-Dicarboxypropyl)-L-lysine + NAD+ + H2O <=> L-Glutamate + L-2-Aminoadipate 6-semialdehyde + NADH + H+ (R02313, EC 1.5.1.9). Catalysed by alpha-aminoadipic semialdehyde synthase: AASS (112678088).

The pathway described above: Biosynthesis of secondary metabolites - Canis lupus dingo (dingo)
KEGG pathway clud01110
